A KEGG organism pathway
Organism: Coccidioides posadasii (Eukaryotes > Fungi > Ascomycetes > Eurotiomycetes) (part 3 of 11)
Genes are placed on KEGG's reference pathway by orthology. The organism may not use every step.

## Reaction sequence 24 (genes listed for only part of it)
Step 1: Glycine + NAD+ <=> ADP-5-ethyl-4-methylthiazole-2-carboxylate. NAD+ + Glycine + [Protein]-L-cysteine <=> ADP-5-ethyl-4-methylthiazole-2-carboxylate + Nicotinamide + [Protein]-dehydroalanine + 3 H2O (R10685, EC 2.4.2.60). Catalysed by cysteine-dependent adenosine diphosphate thiazole synthase: THI4 (9691502), CPC735_052570.
Step 2: ADP-5-ethyl-4-methylthiazole-2-carboxylate <=> 2-(2-Carboxy-4-methylthiazol-5-yl)ethyl phosphate. Reaction R10711. No gene is listed for this step.
Step 3: New starting compound: Pyridoxal phosphate <=> 4-Amino-2-methyl-5-(phosphooxymethyl)pyrimidine. Pyridoxal phosphate + L-Histidine <=> 4-Amino-2-methyl-5-(phosphooxymethyl)pyrimidine (R10686). Catalysed by pyrimidine precursor biosynthesis enzyme: NMT1_1 (9694628), CPC735_023240.
Step 4: 4-Amino-2-methyl-5-(phosphooxymethyl)pyrimidine <=> 4-Amino-5-hydroxymethyl-2-methylpyrimidine diphosphate. ATP + 4-Amino-2-methyl-5-(phosphooxymethyl)pyrimidine <=> ADP + 4-Amino-5-hydroxymethyl-2-methylpyrimidine diphosphate (R04509, EC 2.7.4.7). Catalysed by hydroxymethylpyrimidine/phosphomethylpyrimidine kinase / thiaminase: D8B26_004220 (9693310), CPC735_041310.
Step 5: 4-Amino-5-hydroxymethyl-2-methylpyrimidine diphosphate + 2-(2-Carboxy-4-methylthiazol-5-yl)ethyl phosphate <=> Thiamin monophosphate. 4-Amino-5-hydroxymethyl-2-methylpyrimidine diphosphate + 2-(2-Carboxy-4-methylthiazol-5-yl)ethyl phosphate <=> Thiamin monophosphate + Diphosphate + CO2 (R10712, EC 2.5.1.3). Catalysed by thiamine-phosphate diphosphorylase / hydroxyethylthiazole kinase: D8B26_002323 (9691750), CPC735_055050.
Step 6: Thiamin monophosphate <=> Thiamine. Thiamin monophosphate + H2O <=> Thiamine + Orthophosphate (R02135, EC 3.1.3.1, 3.1.3.2). Catalysed by alkaline phosphatase: D8B26_003898 (9697183), CPC735_072260; acid phosphatase: D8B26_005532 (9694535), PHO5_2 (9697511), CPC735_010860, CPC735_011890; low molecular weight phosphotyrosine protein phosphatase: CPC735_067180.
Step 7: Thiamine <=> Thiamin diphosphate. ATP + Thiamine <=> AMP + Thiamin diphosphate (R00619, EC 2.7.6.2). Catalysed by thiamine pyrophosphokinase: D8B26_000312 (9693032), CPC735_065040.

## Reaction sequence 25
Step 1: IMP <=> Xanthosine 5'-phosphate. IMP + NAD+ + H2O <=> Xanthosine 5'-phosphate + NADH + H+ (R01130, EC 1.1.1.205). Catalysed by IMP dehydrogenase: D8B26_003839 (9697231), CPC735_072740.
Step 2: Xanthosine 5'-phosphate <=> GMP. ATP + Xanthosine 5'-phosphate + Ammonia <=> AMP + Diphosphate + GMP (R01230, EC 6.3.5.2). Catalysed by GMP synthase (glutamine-hydrolysing): GUA1 (9692975), CPC735_019270. Alternatively: ATP + Xanthosine 5'-phosphate + L-Glutamine + H2O <=> AMP + Diphosphate + GMP + L-Glutamate (R01231, EC 6.3.5.2). Catalysed by GMP synthase (glutamine-hydrolysing): GUA1, CPC735_019270.
Step 3: GMP <=> GDP. ATP + GMP <=> ADP + GDP (R00332, EC 2.7.4.8). Catalysed by guanylate kinase: GUK1_1 (9695828), CPC735_035240.
Step 4: GDP <=> GTP. ATP + GDP <=> ADP + GTP (R00330, EC 2.7.4.6). Catalysed by nucleoside-diphosphate kinase: NDK1, CPC735_030310.

## Reaction sequence 26
Step 1: UMP <=> UDP. ATP + UMP <=> ADP + UDP (R00158, EC 2.7.4.14). Catalysed by UMP-CMP kinase: D8B26_008309 (9693606), CPC735_044220.
Step 2: UDP <=> UTP. ATP + UDP <=> ADP + UTP (R00156, EC 2.7.4.6). Catalysed by nucleoside-diphosphate kinase: NDK1, CPC735_030310.
Step 3: UTP <=> CTP. ATP + UTP + Ammonia <=> ADP + Orthophosphate + CTP (R00571, EC 6.3.4.2). Catalysed by CTP synthase: URA7_1 (9693165), CPC735_066370. Alternatively: ATP + UTP + L-Glutamine + H2O <=> ADP + Orthophosphate + CTP + L-Glutamate (R00573, EC 6.3.4.2). Catalysed by CTP synthase: URA7_1, CPC735_066370.
Step 4: CTP <=> CDP. ATP + CDP <=> ADP + CTP (R00570, EC 2.7.4.6). Catalysed by nucleoside-diphosphate kinase: NDK1, CPC735_030310.

## Reaction sequence 27
Step 1: Tetrahydrofolate <=> 5,10-Methylenetetrahydrofolate. 5,10-Methylenetetrahydrofolate + Glycine + H2O <=> Tetrahydrofolate + L-Serine (R00945, EC 2.1.2.1). Catalysed by glycine hydroxymethyltransferase: SHM1_1 (90964832), SHM2 (9690871), SHM1_2 (9691664), CPC735_046260, CPC735_054190.
Step 2: 5,10-Methylenetetrahydrofolate <=> 5,10-Methenyltetrahydrofolate. 5,10-Methylenetetrahydrofolate + NADP+ <=> 5,10-Methenyltetrahydrofolate + NADPH (R01220, EC 1.5.1.5). Catalysed by methylenetetrahydrofolate dehydrogenase (NADP+) / methenyltetrahydrofolate cyclohydrolase / formyltetrahydrofolate synthetase: ADE3 (9693470), CPC735_042860. Alternatively: 5,10-Methylenetetrahydrofolate + NAD+ <=> 5,10-Methenyltetrahydrofolate + NADH (R01218, EC 1.5.1.15). Catalysed by methylenetetrahydrofolate dehydrogenase (NAD+): D8B26_003686 (9697371), CPC735_074140.
Step 3: 5,10-Methenyltetrahydrofolate <=> 10-Formyltetrahydrofolate. 5,10-Methenyltetrahydrofolate + H2O <=> 10-Formyltetrahydrofolate + H+ (R01655, EC 3.5.4.9). Catalysed by methylenetetrahydrofolate dehydrogenase (NADP+) / methenyltetrahydrofolate cyclohydrolase / formyltetrahydrofolate synthetase: ADE3, CPC735_042860.
Step 4: 10-Formyltetrahydrofolate <=> Tetrahydrofolate. Tetrahydrofolate + Formate + ATP <=> ADP + Orthophosphate + 10-Formyltetrahydrofolate (R00943, EC 6.3.4.3). Catalysed by methylenetetrahydrofolate dehydrogenase (NADP+) / methenyltetrahydrofolate cyclohydrolase / formyltetrahydrofolate synthetase: ADE3, CPC735_042860.

## Reaction sequence 28
Step 1: L-Tyrosine <=> 3-(4-Hydroxyphenyl)pyruvate. L-Tyrosine + 2-Oxoglutarate <=> 3-(4-Hydroxyphenyl)pyruvate + L-Glutamate (R00734, EC 2.6.1.1, 2.6.1.5, 2.6.1.57, 2.6.1.9). Catalysed by histidinol-phosphate aminotransferase: HIS5, CPC735_008470; aromatic amino acid aminotransferase I / 2-aminoadipate transaminase: ARO8_1, CPC735_071790; aspartate aminotransferase, cytoplasmic: D8B26_002061 (9691519), AAT2 (9693332), CPC735_041480, CPC735_052740; aspartate aminotransferase, mitochondrial: AAT1 (9691234), CPC735_049890.
Step 2: 3-(4-Hydroxyphenyl)pyruvate <=> Homogentisate. 3-(4-Hydroxyphenyl)pyruvate + Oxygen <=> Homogentisate + CO2 (R02521, EC 1.13.11.27). Catalysed by 4-hydroxyphenylpyruvate dioxygenase: CPC735_049760, CPC735_051010.
Step 3: Homogentisate <=> 4-Maleylacetoacetate. Homogentisate + Oxygen <=> 4-Maleylacetoacetate (R02519, EC 1.13.11.5). Catalysed by homogentisate 1,2-dioxygenase: D8B26_001866 (9691344), CPC735_050990.
Step 4: 4-Maleylacetoacetate <=> 4-Fumarylacetoacetate (R03181, EC 5.2.1.2). Catalysed by maleylacetoacetate isomerase: D8B26_001864 (9691342), CPC735_050970.
Step 5: 4-Fumarylacetoacetate <=> Acetoacetate + Fumarate. Acetoacetate + Fumarate <=> 4-Fumarylacetoacetate + H2O (R01364, EC 3.7.1.2). Catalysed by fumarylacetoacetase: D8B26_001865 (9691343), CPC735_050980.

## Reaction sequence 29
Step 1: Pimeloyl-[acyl-carrier protein] <=> 8-Amino-7-oxononanoate. Pimeloyl-[acyl-carrier protein] + L-Alanine <=> 8-Amino-7-oxononanoate + Acyl-carrier protein + CO2 (R10124, EC 2.3.1.47). Catalysed by 8-amino-7-oxononanoate synthase: D8B26_001860 (9691338), CPC735_050930.
Step 2: New starting compound: Pimeloyl-CoA <=> 8-Amino-7-oxononanoate. Pimeloyl-CoA + L-Alanine <=> 8-Amino-7-oxononanoate + CoA + CO2 (R03210, EC 2.3.1.47). Catalysed by 8-amino-7-oxononanoate synthase: D8B26_001860, CPC735_050930.
Step 3: 8-Amino-7-oxononanoate <=> 7,8-Diaminononanoate. S-Adenosyl-L-methionine + 8-Amino-7-oxononanoate <=> S-Adenosyl-4-methylthio-2-oxobutanoate + 7,8-Diaminononanoate (R03231, EC 2.6.1.62). Catalysed by bifunctional dethiobiotin synthetase / spermidine---8-amino-7-oxononanoate transaminase: D8B26_001861 (9691339), CPC735_050940.
Step 4: 7,8-Diaminononanoate <=> Dethiobiotin. ATP + 7,8-Diaminononanoate + CO2 <=> ADP + Orthophosphate + Dethiobiotin (R03182, EC 6.3.3.3). Catalysed by bifunctional dethiobiotin synthetase / spermidine---8-amino-7-oxononanoate transaminase: D8B26_001861, CPC735_050940.
Step 5: Dethiobiotin <=> Biotin. Dethiobiotin + Sulfur donor + 2 S-Adenosyl-L-methionine + 2 e- + 2 H+ <=> Biotin + 2 L-Methionine + 2 5'-Deoxyadenosine (R01078, EC 2.8.1.6). Catalysed by biotin synthase: BIO2 (9691340), CPC735_050950.

## Reaction sequence 30
Step 1: Palmitoyl-CoA <=> 3-Dehydrosphinganine. Palmitoyl-CoA + L-Serine <=> 3-Dehydrosphinganine + CoA + CO2 (R01281, EC 2.3.1.50). Catalysed by serine palmitoyltransferase: LCB1 (9690980), D8B26_001962 (9691426), LCB2 (9692515), CPC735_014970, CPC735_047350, CPC735_051810.
Step 2: 3-Dehydrosphinganine <=> Sphinganine. Sphinganine + NADP+ <=> 3-Dehydrosphinganine + NADPH + H+ (R02978, EC 1.1.1.102). Catalysed by 3-dehydrosphinganine reductase: D8B26_001961 (9691425), D8B26_007987 (9692964), TSC10 (9695641), CPC735_019550, CPC735_033370, CPC735_051800.
Step 3: Sphinganine <=> Dihydroceramide. Acyl-CoA + Sphinganine <=> CoA + Dihydroceramide (R06517, EC 2.3.1.297). Catalysed by very-long-chain ceramide synthase: D8B26_007769 (9692776), LAG1 (9693702), CPC735_002410, CPC735_017620.
Step 4: Dihydroceramide <=> N-Acylsphingosine. Dihydroceramide + 2 Ferrocytochrome b5 + Oxygen + 2 H+ <=> N-Acylsphingosine + 2 Ferricytochrome b5 + 2 H2O (R06519, EC 1.14.19.17). Catalysed by sphingolipid 4-desaturase/C4-monooxygenase: D8B26_003552 (9693743), CPC735_002840.
Step 5: N-Acylsphingosine <=> Sphingosine. N-Acylsphingosine + H2O <=> Fatty acid + Sphingosine (R01494, EC 3.5.1.23). Catalysed by neutral ceramidase: D8B26_003429 (9693852), CPC735_003940.

## Reaction sequence 31
Step 1: (Glc)3 (GlcNAc)2 (Man)9 (Asn)1 <=> (Glc)2 (GlcNAc)2 (Man)9 (Asn)1. H2O + G00009 <=> beta-D-Glucose + G00171 (R05979, EC 3.2.1.106). Catalysed by mannosyl-oligosaccharide glucosidase: CWH41 (9697611), CPC735_012890.
Step 2: (Glc)2 (GlcNAc)2 (Man)9 (Asn)1 <=> (Glc)1 (GlcNAc)2 (Man)9 (Asn)1. H2O + G00171 <=> D-Glucose + G00010 (R05980, EC 3.2.1.207). Catalysed by mannosyl-oligosaccharide alpha-1,3-glucosidase: D8B26_006206 (9695336), CPC735_030320.
Step 3: (Glc)1 (GlcNAc)2 (Man)9 (Asn)1 <=> (GlcNAc)2 (Man)9 (Asn)1. H2O + G00010 <=> D-Glucose + G00011 (R05981, EC 3.2.1.207). Catalysed by mannosyl-oligosaccharide alpha-1,3-glucosidase: D8B26_006206, CPC735_030320.
Step 4: (GlcNAc)2 (Man)9 (Asn)1 <=> (GlcNAc)2 (Man)8 (Asn)1. H2O + G00011 <=> D-Mannose + G10694 (R06722, EC 3.2.1.209). Catalysed by endoplasmic reticulum Man9GlcNAc2 1,2-alpha-mannosidase: CPC735_001190, MNS1_1 (9692346).
Step 5: (GlcNAc)2 (Man)8 (Asn)1 <=> (GlcNAc)2 (Man)5 (Asn)1. G10694 + 3 H2O <=> G00012 + 3 D-Mannose (R12479, EC 3.2.1.113). Catalysed by mannosyl-oligosaccharide alpha-1,2-mannosidase: D8B26_001463 (9690976), D8B26_007719 (9692731), D8B26_007842 (9692843), MNS1B (9694340), CPC735_001190, CPC735_008870, CPC735_017170, CPC735_018310, CPC735_047310.

## Reaction sequence 32
Step 1: L-Glutamate <=> 4-Aminobutanoate. L-Glutamate <=> 4-Aminobutanoate + CO2 (R00261, EC 4.1.1.15). Catalysed by glutamate decarboxylase: D8B26_003295 (9693970), D8B26_000637 (9696550), D8B26_007103 (9697493), CPC735_005140, CPC735_011710, CPC735_036160.
Step 2: 4-Aminobutanoate <=> Succinate semialdehyde. 4-Aminobutanoate + 2-Oxoglutarate <=> Succinate semialdehyde + L-Glutamate (R01648, EC 2.6.1.19). Catalysed by 4-aminobutyrate aminotransferase / (S)-3-amino-2-methylpropionate transaminase: UGA1 (9694882), CPC735_025780.
Step 3: Succinate semialdehyde <=> Succinate. Succinate semialdehyde + NAD+ + H2O <=> Succinate + NADH + H+ (R00713, EC 1.2.1.16). Catalysed by succinate-semialdehyde dehydrogenase / glutarate-semialdehyde dehydrogenase: UGA2 (9696111), D8B26_003968 (9697121), CPC735_063440, CPC735_071640. Alternatively: Succinate semialdehyde + NADP+ + H2O <=> Succinate + NADPH + H+ (R00714, EC 1.2.1.16, 1.2.1.79). Catalysed by succinate-semialdehyde dehydrogenase / glutarate-semialdehyde dehydrogenase: UGA2, D8B26_003968, CPC735_063440, CPC735_071640.

## Reaction sequence 33
Step 1: L-Methionine <=> S-Adenosyl-L-methionine. Orthophosphate + Diphosphate + S-Adenosyl-L-methionine <=> ATP + L-Methionine + H2O (R00177, EC 2.5.1.6). Catalysed by S-adenosylmethionine synthetase: SAM2 (9692448), D8B26_006312 (9695239), CPC735_014270, CPC735_029350.
Step 2: S-Adenosyl-L-methionine <=> S-Adenosyl-L-homocysteine. S-Adenosyl-L-methionine + DNA cytosine <=> S-Adenosyl-L-homocysteine + 5-Methylcytosine in DNA (R04858, EC 2.1.1.37). Catalysed by DNA (cytosine-5)-methyltransferase 1: DIM-2 (9690972), D8B26_007202 (9697574), CPC735_012520, CPC735_047270.
Step 3: S-Adenosyl-L-homocysteine <=> L-Homocysteine. S-Adenosyl-L-homocysteine + H2O <=> Adenosine + L-Homocysteine (R00192, EC 3.13.2.1). Catalysed by adenosylhomocysteinase: SAH1 (9697722), CPC735_013920.
Step 4: L-Serine + L-Homocysteine <=> L-Cystathionine. L-Serine + L-Homocysteine <=> L-Cystathionine + H2O (R01290, EC 4.2.1.22). Catalysed by cystathionine beta-synthase: CYS4 (9691636), CPC735_026540, CPC735_053910, CPC735_067650.

## Reaction sequence 34
Step 1: IMP <=> N6-(1,2-Dicarboxyethyl)-AMP. GTP + IMP + L-Aspartate <=> GDP + Orthophosphate + N6-(1,2-Dicarboxyethyl)-AMP (R01135, EC 6.3.4.4). Catalysed by adenylosuccinate synthase: D8B26_002905 (9694320), CPC735_008660.
Step 2: N6-(1,2-Dicarboxyethyl)-AMP <=> AMP. N6-(1,2-Dicarboxyethyl)-AMP <=> Fumarate + AMP (R01083, EC 4.3.2.2). Catalysed by adenylosuccinate lyase: ADE13, CPC735_002320.
Step 3: AMP => ADP. ATP + AMP <=> 2 ADP (R00127, EC 2.7.4.3). Catalysed by adenylate kinase: ADK1 (9696728), CPC735_037940; adenylate kinase: FAP7 (9695174), CPC735_028700. Alternatively: Nucleoside triphosphate + AMP <=> NDP + ADP (R00333, EC 2.7.4.10). Catalysed by nucleoside-triphosphate--adenylate kinase: D8B26_004027 (9696992), CPC735_070350.
Step 4: ADP <=> ATP. ATP + NDP <=> ADP + Nucleoside triphosphate (R00331, EC 2.7.4.6). Catalysed by nucleoside-diphosphate kinase: NDK1, CPC735_030310.

## Reaction sequence 35
Step 1: Sulfate <=> Adenylyl sulfate. ATP + Sulfate <=> Diphosphate + Adenylyl sulfate (R00529, EC 2.7.7.4). Catalysed by sulfate adenylyltransferase: MET3 (9692009), CPC735_057640.
Step 2: Adenylyl sulfate <=> 3'-Phosphoadenylyl sulfate. ATP + Adenylyl sulfate <=> ADP + 3'-Phosphoadenylyl sulfate (R00509, EC 2.7.1.25). Catalysed by adenylylsulfate kinase: MET14 (9695609), CPC735_033050.
Step 3: 3'-Phosphoadenylyl sulfate <=> Sulfite. Thioredoxin + 3'-Phosphoadenylyl sulfate <=> Thioredoxin disulfide + Sulfite + Adenosine 3',5'-bisphosphate (R02021, EC 1.8.4.8). Catalysed by phosphoadenosine phosphosulfate reductase: D8B26_005293 (9692008), CPC735_057630.
Step 4: Sulfite <=> Hydrogen sulfide. Hydrogen sulfide + 3 NADP+ + 3 H2O <=> Sulfite + 3 NADPH + 3 H+ (R00858, EC 1.8.1.2). Catalysed by sulfite reductase (NADPH) flavoprotein alpha-component: D8B26_001846 (9691328), CPC735_050830; sulfite reductase (NADPH) hemoprotein beta-component: D8B26_005126 (9692157), CPC735_059120.

## Reaction sequence 36
Step 1: Glycine + Lipoylprotein <=> [Protein]-S8-aminomethyldihydrolipoyllysine + CO2 (R03425, EC 1.4.4.2). Catalysed by glycine cleavage system P protein (glycine dehydrogenase): GCV2 (9695887), CPC735_061200.
Step 2: [Protein]-S8-aminomethyldihydrolipoyllysine + Tetrahydrofolate <=> Dihydrolipoylprotein + 5,10-Methylenetetrahydrofolate + Ammonia (R04125, EC 2.1.2.10). Catalysed by glycine cleavage system T protein (aminomethyltransferase): GCV1 (9695608), CPC735_033040.
Step 3: Dihydrolipoylprotein <=> Lipoylprotein. Dihydrolipoylprotein + NAD+ <=> Lipoylprotein + NADH + H+ (R03815, EC 1.8.1.4). Catalysed by dihydrolipoyl dehydrogenase: LPD1, CPC735_066840.
Step 4: From the substrate of step 2: Glycine + Tetrahydrofolate <=> Ammonia + 5,10-Methylenetetrahydrofolate. Glycine + Tetrahydrofolate + NAD+ <=> 5,10-Methylenetetrahydrofolate + Ammonia + CO2 + NADH + H+ (R01221, EC 1.4.1.27). Catalysed by glycine cleavage system P protein (glycine dehydrogenase): GCV2, CPC735_061200; dihydrolipoyl dehydrogenase: LPD1, CPC735_066840; glycine cleavage system T protein (aminomethyltransferase): GCV1, CPC735_033040; glycine cleavage system H protein: GCV3 (9692486), CPC735_014670.

## Reaction sequence 37
Step 1: D-Galactose <=> alpha-D-Galactose (R10619, EC 5.1.3.3). Catalysed by aldose 1-epimerase: D8B26_001217 (9690757), D8B26_003030 (9694208), CPC735_007530, CPC735_045120.
Step 2: alpha-D-Galactose <=> alpha-D-Galactose 1-phosphate. ATP + alpha-D-Galactose <=> ADP + alpha-D-Galactose 1-phosphate (R01092, EC 2.7.1.6). Catalysed by galactokinase: GAL1 (9694135), CPC735_006790.
Step 3: alpha-D-Galactose 1-phosphate + UDP-glucose <=> UDP-alpha-D-galactose + D-Glucose 1-phosphate. UDP-glucose + alpha-D-Galactose 1-phosphate <=> D-Glucose 1-phosphate + UDP-alpha-D-galactose (R00955, EC 2.7.7.12). Catalysed by UDPglucose--hexose-1-phosphate uridylyltransferase: GAL7 (9690524), CPC735_022080.
Step 4: UDP-alpha-D-galactose <=> UDP-glucose. UDP-glucose <=> UDP-alpha-D-galactose (R00291, EC 5.1.3.2). Catalysed by UDP-glucose 4-epimerase: GAL10 (9691802), CPC735_055570.

## Reaction sequence 38
Step 1: 3-Methyl-2-oxobutanoic acid + Acetyl-CoA <=> alpha-Isopropylmalate. alpha-Isopropylmalate + CoA <=> Acetyl-CoA + 3-Methyl-2-oxobutanoic acid + H2O (R01213, EC 2.3.3.13). Catalysed by 2-isopropylmalate synthase: D8B26_002872 (9694349), CPC735_008960.
Step 2: alpha-Isopropylmalate => (2R,3S)-3-Isopropylmalate. alpha-Isopropylmalate <=> 2-Isopropylmaleate + H2O (R03968, EC 4.2.1.33). Catalysed by 3-isopropylmalate dehydratase: LEU1 (9690538), CPC735_022220. Then: (2R,3S)-3-Isopropylmalate <=> 2-Isopropylmaleate + H2O (R04001, EC 4.2.1.33). Catalysed by 3-isopropylmalate dehydratase: LEU1, CPC735_022220.
Step 3: (2R,3S)-3-Isopropylmalate <=> 4-Methyl-2-oxopentanoate. (2R,3S)-3-Isopropylmalate + NAD+ <=> (2S)-2-Isopropyl-3-oxosuccinate + NADH + H+ (R04426, EC 1.1.1.85). Catalysed by 3-isopropylmalate dehydrogenase: LEU2 (9694492), LEU2B (9695911), CPC735_010410, CPC735_061440. Then: 4-Methyl-2-oxopentanoate + CO2 <=> (2S)-2-Isopropyl-3-oxosuccinate (R01652). Non-enzymatic.

## Reaction sequence 39
Step 1: Acetyl-CoA <=> Malonyl-CoA. ATP + Acetyl-CoA + HCO3- <=> ADP + Orthophosphate + Malonyl-CoA (R00742, EC 6.4.1.2). Catalysed by acetyl-CoA carboxylase / biotin carboxylase 1: ACC1 (9691727), CPC735_054820.
Step 2: Malonyl-CoA <=> Malonyl-[acyl-carrier protein]. Malonyl-CoA + Acyl-carrier protein <=> CoA + Malonyl-[acyl-carrier protein] (R01626, EC 2.3.1.86). Catalysed by fatty acid synthase subunit beta, fungi type: FAS1, D8B26_004684, CPC735_061460, CPC735_062230.
Step 3: From the substrate of step 1: Acetyl-CoA <=> Acetyl-[acyl-carrier protein]. Acetyl-CoA + Acyl-carrier protein <=> CoA + Acetyl-[acyl-carrier protein] (R01624, EC 2.3.1.86). Catalysed by fatty acid synthase subunit beta, fungi type: FAS1, D8B26_004684, CPC735_061460, CPC735_062230.
Step 4: Acetyl-[acyl-carrier protein] + Malonyl-[acyl-carrier protein] <=> Acetoacetyl-[acp]. Reaction R04355 (FAS2, D8B26_004683, CPC735_061450, CPC735_062220, D8B26_002332, CPC735_055140), as in step 1 of reaction sequence 1.

## Reaction sequence 40
Step 1: sn-Glycerol 3-phosphate <=> 1-Acyl-sn-glycerol 3-phosphate. sn-Glycerol 3-phosphate + Acyl-CoA <=> 1-Acyl-sn-glycerol 3-phosphate + CoA (R00851, EC 2.3.1.15). Catalysed by glycerol-3-phosphate O-acyltransferase / dihydroxyacetone phosphate acyltransferase: D8B26_001654 (9691148), D8B26_003075 (9694166), CPC735_007100, CPC735_049030.
Step 2: 1-Acyl-sn-glycerol 3-phosphate <=> Phosphatidate. Phosphatidate + CoA <=> 1-Acyl-sn-glycerol 3-phosphate + Acyl-CoA (R02241, EC 2.3.1.51). Catalysed by lysophosphatidate acyltransferase: SLC1 (9691721), CPC735_054760; lysophospholipid acyltransferase: ALE1 (9696635), CPC735_037010; TAG lipase / steryl ester hydrolase / phospholipase A2 / LPA acyltransferase: D8B26_004841 (9696130), CPC735_063630; 1-acylglycerol-3-phosphate O-acyltransferase: D8B26_000146 (9693171), CPC735_066430.
Step 3: Phosphatidate <=> 1,2-Diacyl-sn-glycerol. Phosphatidate + H2O <=> 1,2-Diacyl-sn-glycerol + Orthophosphate (R02239, EC 3.1.3.4). Catalysed by phosphatidate phosphatase LPIN: D8B26_002824 (9694385), CPC735_009330.
Step 4: 1,2-Diacyl-sn-glycerol <=> Triacylglycerol. Triacylglycerol + CoA <=> 1,2-Diacyl-sn-glycerol + Acyl-CoA (R02251, EC 2.3.1.20). Catalysed by diacylglycerol O-acyltransferase 1: D8B26_002264 (9691700), CPC735_054550.

## Reaction sequence 41
Step 1: D-Fructose 6-phosphate <=> D-Glucosamine 6-phosphate. L-Glutamine + D-Fructose 6-phosphate <=> L-Glutamate + D-Glucosamine 6-phosphate (R00768, EC 2.6.1.16). Catalysed by glutamine---fructose-6-phosphate transaminase (isomerizing): GFA1 (9692364), CPC735_000670.
Step 2: D-Glucosamine 6-phosphate <=> N-Acetyl-D-glucosamine 6-phosphate. Acetyl-CoA + D-Glucosamine 6-phosphate <=> CoA + N-Acetyl-D-glucosamine 6-phosphate (R02058, EC 2.3.1.4). Catalysed by glucosamine-phosphate N-acetyltransferase: GNA1 (9694791), CPC735_024870.
Step 3: N-Acetyl-D-glucosamine 6-phosphate <=> N-Acetyl-alpha-D-glucosamine 1-phosphate (R08193, EC 5.4.2.3). Catalysed by phosphoacetylglucosamine mutase: PCM1 (9694174), CPC735_007190.
Step 4: N-Acetyl-alpha-D-glucosamine 1-phosphate <=> UDP-N-acetyl-alpha-D-glucosamine. UTP + N-Acetyl-alpha-D-glucosamine 1-phosphate <=> Diphosphate + UDP-N-acetyl-alpha-D-glucosamine (R00416, EC 2.7.7.23). Catalysed by UDP-N-acetylglucosamine/UDP-N-acetylgalactosamine diphosphorylase: UAP1 (9693398), CPC735_042140.

## Reaction sequence 42
Step 1: L-Ornithine <=> L-Glutamate 5-semialdehyde. L-Ornithine + 2-Oxoglutarate <=> L-Glutamate 5-semialdehyde + L-Glutamate (R00667, EC 2.6.1.13). Catalysed by ornithine--oxo-acid transaminase: CAR2 (9690598), CPC735_020120.
Step 2: L-Glutamate 5-semialdehyde <=> (S)-1-Pyrroline-5-carboxylate. L-Glutamate 5-semialdehyde <=> (S)-1-Pyrroline-5-carboxylate + H2O (R03314). Non-enzymatic.
Step 3: (S)-1-Pyrroline-5-carboxylate <=> L-Proline. L-Proline + NAD+ <=> (S)-1-Pyrroline-5-carboxylate + NADH + H+ (R01248, EC 1.5.1.2). Catalysed by pyrroline-5-carboxylate reductase: PRO3 (9693086), CPC735_065580. Alternatively: L-Proline + NADP+ <=> (S)-1-Pyrroline-5-carboxylate + NADPH + H+ (R01251, EC 1.5.1.2). Catalysed by pyrroline-5-carboxylate reductase: PRO3, CPC735_065580.
Step 4: L-Proline <=> (S)-1-Pyrroline-5-carboxylate. L-Proline + Quinone <=> (S)-1-Pyrroline-5-carboxylate + Hydroquinone (R01253, EC 1.5.5.2). Catalysed by proline dehydrogenase: CPC735_022720.

## Reaction sequence 43
Step 1: 3-Phospho-D-glycerate <=> 3-Phosphonooxypyruvate. 3-Phospho-D-glycerate + NAD+ <=> 3-Phosphonooxypyruvate + NADH + H+ (R01513, EC 1.1.1.95). Catalysed by D-3-phosphoglycerate dehydrogenase / 2-oxoglutarate reductase: D8B26_001930 (9691400), SER33 (9695168), CPC735_028640, CPC735_051550.
Step 2: 3-Phosphonooxypyruvate <=> O-Phospho-L-serine. O-Phospho-L-serine + 2-Oxoglutarate <=> 3-Phosphonooxypyruvate + L-Glutamate (R04173, EC 2.6.1.52). Catalysed by phosphoserine aminotransferase: SER1_1 (9696653), CPC735_037190.
Step 3: O-Phospho-L-serine <=> L-Serine. O-Phospho-L-serine + H2O <=> L-Serine + Orthophosphate (R00582, EC 3.1.3.3). Catalysed by phosphoserine phosphatase: D8B26_005294 (9692007), CPC735_057620.

## Reaction sequence 44
Step 1: Chorismate <=> Prephenate (R01715, EC 5.4.99.5). Catalysed by chorismate mutase: ARO7 (9694618), CPC735_023140.
Step 2: Prephenate <=> Phenylpyruvate. Prephenate <=> Phenylpyruvate + H2O + CO2 (R01373, EC 4.2.1.51). Catalysed by prephenate dehydratase: PHA2 (9695183), CPC735_028790.
Step 3: Phenylpyruvate <=> L-Phenylalanine. L-Phenylalanine + 2-Oxoglutarate <=> Phenylpyruvate + L-Glutamate (R00694, EC 2.6.1.1, 2.6.1.5, 2.6.1.57, 2.6.1.9). Catalysed by histidinol-phosphate aminotransferase: HIS5, CPC735_008470; aromatic amino acid aminotransferase I / 2-aminoadipate transaminase: ARO8_1, CPC735_071790; aspartate aminotransferase, cytoplasmic: D8B26_002061, AAT2, CPC735_041480, CPC735_052740; aspartate aminotransferase, mitochondrial: AAT1, CPC735_049890.

## Reaction sequence 45
Step 1: Dimethylallyl diphosphate + Isopentenyl diphosphate <=> Geranyl diphosphate. Dimethylallyl diphosphate + Isopentenyl diphosphate <=> Diphosphate + Geranyl diphosphate (R01658, EC 2.5.1.1). Catalysed by farnesyl diphosphate synthase: ERG20 (9695250), CPC735_029460; geranylgeranyl diphosphate synthase, type III: D8B26_002096 (9691554), BTS1 (9694845), CPC735_025410, CPC735_053090.
Step 2: Geranyl diphosphate + Isopentenyl diphosphate <=> trans,trans-Farnesyl diphosphate. Geranyl diphosphate + Isopentenyl diphosphate <=> Diphosphate + trans,trans-Farnesyl diphosphate (R02003, EC 2.5.1.10). Catalysed by farnesyl diphosphate synthase: ERG20, CPC735_029460; geranylgeranyl diphosphate synthase, type III: D8B26_002096, BTS1, CPC735_025410, CPC735_053090.
Step 3: trans,trans-Farnesyl diphosphate + Isopentenyl diphosphate <=> Geranylgeranyl diphosphate. trans,trans-Farnesyl diphosphate + Isopentenyl diphosphate <=> Diphosphate + Geranylgeranyl diphosphate (R02061, EC 2.5.1.29). Catalysed by geranylgeranyl diphosphate synthase, type III: D8B26_002096, BTS1, CPC735_025410, CPC735_053090.

## Reaction sequence 46
Step 1: L-Glutamate <=> L-Glutamyl 5-phosphate. ATP + L-Glutamate <=> ADP + L-Glutamyl 5-phosphate (R00239, EC 2.7.2.11). Catalysed by glutamate 5-kinase: D8B26_002193 (9691639), CPC735_053940.
Step 2: L-Glutamyl 5-phosphate <=> L-Glutamate 5-semialdehyde. L-Glutamate 5-semialdehyde + Orthophosphate + NADP+ <=> L-Glutamyl 5-phosphate + NADPH + H+ (R03313, EC 1.2.1.41). Catalysed by glutamate-5-semialdehyde dehydrogenase: D8B26_003657 (9693652), CPC735_001910.
Step 3: L-Glutamate 5-semialdehyde <=> (S)-1-Pyrroline-5-carboxylate. L-Glutamate 5-semialdehyde <=> (S)-1-Pyrroline-5-carboxylate + H2O (R03314). Non-enzymatic.
Step 4: (S)-1-Pyrroline-5-carboxylate <=> L-Proline. Reaction R01251 (PRO3, CPC735_065580), as in step 3 of reaction sequence 42.

## Reaction sequence 47
Step 1: Triacylglycerol <=> 1,2-Diacyl-sn-glycerol. Triacylglycerol + H2O <=> 1,2-Diacyl-sn-glycerol + Fatty acid (R02250, EC 3.1.1.3). Catalysed by TAG lipase / steryl ester hydrolase / phospholipase A2 / LPA acyltransferase: D8B26_004841, CPC735_063630; TAG lipase / lysophosphatidylethanolamine acyltransferase: CPC735_034980; lipase ATG15: ATG15 (9697358), CPC735_074010.
Step 2: 1,2-Diacyl-sn-glycerol <=> 1-Acylglycerol. 1,2-Diacyl-sn-glycerol + H2O <=> 1-Acylglycerol + Fatty acid (R02687, EC 3.1.1.3). Catalysed by TAG lipase / steryl ester hydrolase / phospholipase A2 / LPA acyltransferase: D8B26_004841, CPC735_063630; TAG lipase / lysophosphatidylethanolamine acyltransferase: CPC735_034980; lipase ATG15: ATG15, CPC735_074010.
Step 3: 1-Acylglycerol <=> Glycerol. 1-Acylglycerol + H2O <=> Glycerol + Fatty acid (R01351, EC 3.1.1.23). Catalysed by acylglycerol lipase: D8B26_005493 (9691898), CPC735_056530.

## Reaction sequence 48
Step 1: alpha-D-Glucose <=> alpha-D-Glucose 6-phosphate. Reaction R01786 (D8B26_003767, HXK1, GLK1, CPC735_024660, CPC735_053560, CPC735_073400), as in step 1 of reaction sequence 9.
Step 2: alpha-D-Glucose 6-phosphate <=> D-Glucose 1-phosphate. D-Glucose 1-phosphate <=> alpha-D-Glucose 6-phosphate (R00959, EC 5.4.2.2). Catalysed by phosphoglucomutase: PGM3 (9693177), PGM2 (9694091), CPC735_006350, CPC735_066490.
Step 3: D-Glucose 1-phosphate <=> UDP-glucose. UTP + D-Glucose 1-phosphate <=> Diphosphate + UDP-glucose (R00289, EC 2.7.7.9). Catalysed by UTP--glucose-1-phosphate uridylyltransferase: UGP1 (9697254), CPC735_072970.

## Reaction sequence 49
Step 1: Phosphatidylethanolamine <=> Phosphatidyl-N-methylethanolamine. S-Adenosyl-L-methionine + Phosphatidylethanolamine <=> S-Adenosyl-L-homocysteine + Phosphatidyl-N-methylethanolamine (R02056, EC 2.1.1.17). Catalysed by phosphatidylethanolamine/phosphatidyl-N-methylethanolamine N-methyltransferase: OPI3 (9695804), CPC735_035000; phosphatidylethanolamine N-methyltransferase: CHO2 (9692120), CPC735_058750.
Step 2: Phosphatidyl-N-methylethanolamine <=> Phosphatidyl-N-dimethylethanolamine. S-Adenosyl-L-methionine + Phosphatidyl-N-methylethanolamine <=> S-Adenosyl-L-homocysteine + Phosphatidyl-N-dimethylethanolamine (R03424, EC 2.1.1.71). Catalysed by phosphatidylethanolamine/phosphatidyl-N-methylethanolamine N-methyltransferase: OPI3, CPC735_035000.
Step 3: Phosphatidyl-N-dimethylethanolamine <=> Phosphatidylcholine. S-Adenosyl-L-methionine + Phosphatidyl-N-dimethylethanolamine <=> S-Adenosyl-L-homocysteine + Phosphatidylcholine (R01320, EC 2.1.1.71). Catalysed by phosphatidylethanolamine/phosphatidyl-N-methylethanolamine N-methyltransferase: OPI3, CPC735_035000.

## Reaction sequence 50
Step 1: Ethanolamine <=> Ethanolamine phosphate. ATP + Ethanolamine <=> ADP + Ethanolamine phosphate (R01468, EC 2.7.1.82). Catalysed by ethanolamine kinase: D8B26_006670 (9695661), CPC735_033570.
Step 2: Ethanolamine phosphate <=> CDP-ethanolamine. CTP + Ethanolamine phosphate <=> Diphosphate + CDP-ethanolamine (R02038, EC 2.7.7.14). Catalysed by ethanolamine-phosphate cytidylyltransferase: D8B26_003649 (9693660), CPC735_001990.
Step 3: CDP-ethanolamine <=> Phosphatidylethanolamine. CDP-ethanolamine + 1,2-Diacyl-sn-glycerol <=> CMP + Phosphatidylethanolamine (R02057, EC 2.7.8.1). Catalysed by ethanolaminephosphotransferase: D8B26_005310 (9691994), D8B26_003673 (9697383), CPC735_057490, CPC735_074260.

## Reaction sequence 51
Step 1: Phosphatidate <=> CDP-diacylglycerol. CTP + Phosphatidate <=> Diphosphate + CDP-diacylglycerol (R01799, EC 2.7.7.41). Catalysed by phosphatidate cytidylyltransferase: D8B26_000903 (9696451), CPC735_040760.
Step 2: CDP-diacylglycerol <=> Phosphatidylserine. CDP-diacylglycerol + L-Serine <=> CMP + Phosphatidylserine (R01800, EC 2.7.8.8). Catalysed by CDP-diacylglycerol---serine O-phosphatidyltransferase: CHO1 (9690946), CPC735_047010.
Step 3: Phosphatidylserine <=> Phosphatidylethanolamine. Phosphatidylserine <=> Phosphatidylethanolamine + CO2 (R02055, EC 4.1.1.65). Catalysed by phosphatidylserine decarboxylase: D8B26_005066 (9692209), D8B26_004952 (9692304), PSD1 (9694489), CPC735_010380, CPC735_059640, CPC735_060590.

## Reaction sequence 52
Step 1: Carbamoyl phosphate + L-Ornithine <=> L-Citrulline. Carbamoyl phosphate + L-Ornithine <=> Orthophosphate + L-Citrulline (R01398, EC 2.1.3.3). Catalysed by ornithine carbamoyltransferase: ARG3 (9693776), CPC735_003170.
Step 2: L-Citrulline + L-Aspartate <=> N-(L-Arginino)succinate. ATP + L-Citrulline + L-Aspartate <=> AMP + Diphosphate + N-(L-Arginino)succinate (R01954, EC 6.3.4.5). Catalysed by argininosuccinate synthase: ARG1_1 (9694264), CPC735_008090.
Step 3: N-(L-Arginino)succinate <=> L-Arginine + Fumarate. N-(L-Arginino)succinate <=> Fumarate + L-Arginine (R01086, EC 4.3.2.1). Catalysed by argininosuccinate lyase: ARG4 (9691296), CPC735_050510.

## Reaction sequence 53 (genes listed for only part of it)
Step 1: D-Glucose 1-phosphate <=> UDP-glucose. Reaction R00289 (UGP1, CPC735_072970), as in step 3 of reaction sequence 48.
Step 2: UDP-glucose <=> Amylose. UDP-glucose + Amylose <=> UDP + Amylose (R00292, EC 2.4.1.11). Catalysed by glycogen synthase: GSY1 (9695251), CPC735_029470; glycogenin: GLG2_1 (9693895), CPC735_004380.
Step 3: From the substrate of step 1: D-Glucose 1-phosphate <=> ADP-glucose. Reaction R00948. No gene is listed for this step.

The pathway described above: Metabolic pathways - Coccidioides posadasii
KEGG pathway cpw01100
